Porphyrin and chlorophyll metabolism in an organism or community that the file does not name
Subsystem of Sulfadiazine-degrading microbial community (Dengtongchu/Community_gsmm), a genome-scale metabolic model of an organism or community that the file does not name. It holds 36 reactions and 31 genes.
The model file names no subsystems; reactions are grouped by the subsystem or pathway that their identifiers have in BiGG, VMH, KEGG or MetaCyc, so a group may be only a fragment of its pathway.

- Adenosyl cobinamide + H2O <=> Adenosyl-cobyric acid + 1-Aminopropan-2-ol in the cytosol. MNXR85327 (EC 3.5.1.90), no gene assigned.
- Adenosyl-cobyric acid + D-1-Aminopropan-2-ol O-phosphate + ATP => Adenosyl cobinamide phosphate + ADP + H+ + Phosphate in the cytosol. Adenosylcobinamide-phosphate synthase (EC 6.3.1.10), no gene assigned.
- 4 Fe2+ + 4 H+ + O2 => 4 Iron (Fe3+) + 2 H2O in the cytosol. Ferroxidase (EC 1.16.3.1), encoded by G_XPP27576_1 [XPP27576_1_Leucobacter_sp__isolate_H4].
- 4 Fe2+ + 4 H+ + O2 => 4 Iron (Fe3+) + 2 H2O in the periplasm. Ferroxidase (EC 1.16.3.1), encoded by G_XPP26908_1 [XPP26908_1_Leucobacter_sp__isolate_H4].
- ATP + L-Threonine => ADP + H+ + L-Threonine O-3-phosphate in the cytosol. L threonine kinase (EC 2.7.1.177), encoded by G_XPP25388_1 [XPP25388_1_Leucobacter_sp__isolate_H4] or G_XPP27013_1 [XPP27013_1_Leucobacter_sp__isolate_H4].
- H+ + L-Threonine O-3-phosphate => D-1-Aminopropan-2-ol O-phosphate + CO2 in the cytosol. L threonine phosphate decarboxylase (EC 4.1.1.81), no gene assigned.
- Adenosyl cobinamide + ATP => Adenosyl cobinamide phosphate + ADP + H+ in the cytosol. Adenosyl cobinamide kinase (EC 2.7.1.156), encoded by G_XPB96081_1 [XPB96081_1_Nocardioides_sp__T5].
- 4 Fe2+ + 4 H+ + O2 => 4 Iron (Fe3+) + 2 H2O in the periplasm. Ferroxidase (EC 1.16.3.1), encoded by G_XPB93747_1 [XPB93747_1_Nocardioides_sp__T5] or G_XPB95930_1 [XPB95930_1_Nocardioides_sp__T5].
- ATP + L-Threonine => ADP + H+ + L-Threonine O-3-phosphate in the cytosol. L threonine kinase (EC 2.7.1.177), encoded by G_XPB94143_1 [XPB94143_1_Nocardioides_sp__T5] or G_XPB94561_1 [XPB94561_1_Nocardioides_sp__T5].
- Coproporphyrinogen III + 2 H+ + O2 => 2 CO2 + 2 H2O + Protoporphyrinogen IX in the cytosol. Coproporphyrinogen oxidase (O2 required) (EC 1.3.3.3), encoded by G_XPP26022_1 [XPP26022_1_Leucobacter_sp__isolate_H4].
- 1.5 O2 + Protoporphyrinogen IX => 3 H2O + Protoporphyrin in the cytosol. Protoporphyrinogen oxidase (aerobic) (EC 1.3.3.4), encoded by G_XPP26540_1 [XPP26540_1_Leucobacter_sp__isolate_H4].
- Fe2+ + Protoporphyrin => 2 H+ + Protoheme in the cytosol. Heme B synthesis reaction (EC 4.99.1.1), no gene assigned.
- Farnesyl diphosphate + H2O + Protoheme => Heme O C49H56FeN4O5 + Diphosphate in the cytosol. Heme O synthase (EC 2.5.1.-), encoded by G_XPP25861_1 [XPP25861_1_Leucobacter_sp__isolate_H4].
- 2 S-Adenosyl-L-methionine + Coproporphyrinogen III => 2 CO2 + 2 5'-Deoxyadenosine + 2 L-Methionine + Protoporphyrinogen IX in the cytosol. Oxygen Independent coproporphyrinogen-III oxidase (EC 1.3.98.3, 1.3.99.22), encoded by G_XPP26022_1 [XPP26022_1_Leucobacter_sp__isolate_H4].
- L-Glutamate 1-semialdehyde <=> 5-Amino-4-oxopentanoate in the cytosol. Glutamate-1-semialdehyde aminotransferase (EC 5.4.3.8), encoded by G_XPP27181_1 [XPP27181_1_Leucobacter_sp__isolate_H4].
- 2 5-Amino-4-oxopentanoate => 2 H2O + H+ + Porphobilinogen in the cytosol. Porphobilinogen synthase (EC 4.2.1.24), no gene assigned.
- H2O + 4 Porphobilinogen => Hydroxymethylbilane + 4 Ammonium in the cytosol. Hydroxymethylbilane synthase (EC 2.5.1.61, 4.3.1.8), no gene assigned.
- Hydroxymethylbilane => H2O + Uroporphyrinogen III in the cytosol. Uroporphyrinogen-III synthase (EC 4.2.1.75), encoded by G_XPP27225_1 [XPP27225_1_Leucobacter_sp__isolate_H4].
- 4 H+ + Uroporphyrinogen III => 4 CO2 + Coproporphyrinogen III in the cytosol. Uroporphyrinogen decarboxylase (uroporphyrinogen III) (EC 4.1.1.37), no gene assigned.
- L-Glutamyl-tRNA(Glu) + H+ + NADPH => L-Glutamate 1-semialdehyde + NADP+ + TRNA (Glu) in the cytosol. Glutamyl-tRNA reductase (EC 1.2.1.70), no gene assigned.
- ATP + L-Glutamate + TRNA (Glu) => AMP + L-Glutamyl-tRNA(Glu) + Diphosphate in the cytosol. Glutamyl-tRNA synthetase (EC 6.1.1.17, 6.1.1.24), encoded by G_XPP25793_1 [XPP25793_1_Leucobacter_sp__isolate_H4] or G_XPP26209_1 [XPP26209_1_Leucobacter_sp__isolate_H4].
- Coproporphyrinogen III + 2 H+ + O2 => 2 CO2 + 2 H2O + Protoporphyrinogen IX in the cytosol. Coproporphyrinogen oxidase (O2 required) (EC 1.3.3.3), encoded by G_XPB95981_1 [XPB95981_1_Nocardioides_sp__T5].
- 1.5 O2 + Protoporphyrinogen IX => 3 H2O + Protoporphyrin in the cytosol. Protoporphyrinogen oxidase (aerobic) (EC 1.3.3.4), encoded by G_XPB93671_1 [XPB93671_1_Nocardioides_sp__T5] or G_XPB93802_1 [XPB93802_1_Nocardioides_sp__T5].
- Fe2+ + Protoporphyrin => 2 H+ + Protoheme in the cytosol. Ferrochelatase (EC 4.99.1.1), encoded by G_XPB96567_1 [XPB96567_1_Nocardioides_sp__T5].
- Farnesyl diphosphate + H2O + Protoheme => Heme O C49H56FeN4O5 + Diphosphate in the cytosol. Heme O synthase (EC 2.5.1.-), encoded by G_XPB92710_1 [XPB92710_1_Nocardioides_sp__T5].
- 2 S-Adenosyl-L-methionine + Coproporphyrinogen III => 2 CO2 + 2 5'-Deoxyadenosine + 2 L-Methionine + Protoporphyrinogen IX in the cytosol. Oxygen Independent coproporphyrinogen-III oxidase (EC 1.3.98.3, 1.3.99.22), encoded by G_XPB95981_1 [XPB95981_1_Nocardioides_sp__T5].
- L-Glutamate 1-semialdehyde <=> 5-Amino-4-oxopentanoate in the cytosol. Glutamate-1-semialdehyde aminotransferase (EC 5.4.3.8), encoded by G_XPB95025_1 [XPB95025_1_Nocardioides_sp__T5] or G_XPB95242_1 [XPB95242_1_Nocardioides_sp__T5].
- 2 5-Amino-4-oxopentanoate => 2 H2O + H+ + Porphobilinogen in the cytosol. Porphobilinogen synthase (EC 4.2.1.24), encoded by G_XPB96625_1 [XPB96625_1_Nocardioides_sp__T5].
- H2O + 4 Porphobilinogen => Hydroxymethylbilane + 4 Ammonium in the cytosol. Hydroxymethylbilane synthase (EC 2.5.1.61, 4.3.1.8), encoded by G_XPB95022_1 [XPB95022_1_Nocardioides_sp__T5].
- Hydroxymethylbilane => H2O + Uroporphyrinogen III in the cytosol. Uroporphyrinogen-III synthase (EC 4.2.1.75), encoded by G_XPB95023_1 [XPB95023_1_Nocardioides_sp__T5].
- 2 S-Adenosyl-L-methionine + Uroporphyrinogen III => 2 S-Adenosyl-L-homocysteine + Dihydrosirohydrochlorin + H+ in the cytosol. Uroporphyrinogen methyltransferase (EC 2.1.1.107), encoded by G_XPB92654_1 [XPB92654_1_Nocardioides_sp__T5].
- Dihydrosirohydrochlorin + NAD+ => H+ + NADH + Sirohydrochlorin in the cytosol. Sirohydrochlorin dehydrogenase (NAD) (EC 1.3.1.76), encoded by G_XPB92654_1 [XPB92654_1_Nocardioides_sp__T5].
- Fe2+ + Sirohydrochlorin => 3 H+ + Siroheme in the cytosol. Sirohydrochlorin ferrochelatase (EC 4.99.1.4), encoded by G_XPB92654_1 [XPB92654_1_Nocardioides_sp__T5] or G_XPB96464_1 [XPB96464_1_Nocardioides_sp__T5].
- 4 H+ + Uroporphyrinogen III => 4 CO2 + Coproporphyrinogen III in the cytosol. Uroporphyrinogen decarboxylase (uroporphyrinogen III) (EC 4.1.1.37), encoded by G_XPB93674_1 [XPB93674_1_Nocardioides_sp__T5].
- L-Glutamyl-tRNA(Glu) + H+ + NADPH => L-Glutamate 1-semialdehyde + NADP+ + TRNA (Glu) in the cytosol. Glutamyl-tRNA reductase (EC 1.2.1.70), encoded by G_XPB95021_1 [XPB95021_1_Nocardioides_sp__T5].
- ATP + L-Glutamate + TRNA (Glu) => AMP + L-Glutamyl-tRNA(Glu) + Diphosphate in the cytosol. Glutamyl-tRNA synthetase (EC 6.1.1.17, 6.1.1.24), encoded by G_XPB93157_1 [XPB93157_1_Nocardioides_sp__T5].

Genes: G_XPP26022_1, G_XPP27576_1, G_XPP26908_1, G_XPP27181_1, G_XPP25793_1, G_XPP26209_1, G_XPP25861_1, G_XPP25388_1, G_XPP27013_1, G_XPP26540_1, G_XPP27225_1, G_XPB96081_1, G_XPB95981_1, G_XPB96567_1, G_XPB93747_1, G_XPB95930_1, G_XPB95025_1, G_XPB95242_1, G_XPB95021_1, G_XPB93157_1, G_XPB92710_1, G_XPB95022_1, G_XPB94143_1, G_XPB94561_1, G_XPB96625_1, G_XPB93671_1, G_XPB93802_1, G_XPB92654_1, G_XPB96464_1, G_XPB95023_1, G_XPB93674_1